AGORA2 Streptococcus agalactiae MRI Z1 212: Folate metabolism
Organism: Streptococcus agalactiae MRI Z1 212
29 reactions and 28 genes.

- chorismate + L-glutamine => 4-amino-4-deoxychorismate + L-glutamate in the cytosol. 4-amino-4-deoxychorismate synthase (EC 2.6.1.85), encoded by 1154875.3.1557_22.peg or 1154875.3.1908_21.peg. MetaNetX MNXR30623.
- 4-amino-4-deoxychorismate => 4-Aminobenzoate + proton + Pyruvate in the cytosol. 4-aminobenzoate synthase (EC 4.1.3.38), encoded by 1154875.3.1557_22.peg. MetaNetX MNXR467.
- 2-Amino-4-hydroxy-6-hydroxymethyl-7,8-dihydropteridine + 4-Aminobenzoate => Dihydropteroate + Water in the cytosol. dihydropteroate synthase (EC 2.5.1.15), encoded by (folP [WP_000690157.1] or SAG0160_RS116015) or WP_000772013.1. MetaNetX MNXR1587.
- ATP + Dihydropteroate + L-glutamate => ADP + 7,8-Dihydrofolate + proton + hydrogenphosphate in the cytosol. dihydrofolate synthase (EC 6.3.2.12), encoded by 1154875.3.1111_11_19.peg. MetaNetX MNXR32670.
- 7,8-Dihydrofolate + Nicotinamide adenine dinucleotide phosphate <=> Folate + Nicotinamide adenine dinucleotide phosphate - reduced in the cytosol. dihydrofolate reductase (EC 1.5.1.3), encoded by WP_000358401.1 or QOR44_RS06445 [WP_000166043.1] or SAG0160_RS114885. MetaNetX MNXR2269.
- 7,8-Dihydrofolate + proton + Nicotinamide adenine dinucleotide phosphate - reduced <=> Nicotinamide adenine dinucleotide phosphate + 5,6,7,8-Tetrahydrofolate in the cytosol. Dihydrofolate Reductase (EC 1.5.1.3), encoded by 1154875.3.1350_12.peg. Rhea 15012; KEGG R00939; MetaNetX MNXR97401.
- 5-formyltetrahydrofolate(2-) + L-glutamate <=> proton + N-Formyl-L-glutamate + 5,6,7,8-Tetrahydrofolate in the cytosol. 5-Formyltetrahydrofolate:L-glutamate N-formiminotransferase, encoded by SAG0160_RS115545 or fmt [WP_000163893.1].
- ATP + L-glutamate + 5,6,7,8-Tetrahydrofolate => ADP + proton + hydrogenphosphate + Tetrahydrofolyl-[Glu](2) in the cytosol. TetrahydrofolateL-glutamate gamma-ligase (ADP-forming) (EC 6.3.2.17), encoded by 1154875.3.1111_11_19.peg. MetaNetX MNXR82872.
- ATP + Formate + 5,6,7,8-Tetrahydrofolate => 10-Formyltetrahydrofolate + ADP + hydrogenphosphate in the cytosol. Formate-Tetrahydrofolate Ligase (EC 6.3.2.17), encoded by WP_000845314.1 or SAG0160_RS116300. MetaNetX MNXR2319.
- 10-Formyltetrahydrofolate + ATP + 4 L-glutamate => 10-formyltetrahydrofolate-[Glu](5) + ADP + 3 Water + proton + hydrogenphosphate in the cytosol. Folylpolyglutamate Synthetase (10Fthf) (EC 6.3.2.17), encoded by (SAG0160_RS116005 or WP_000222113.1) and SAG0160_RS116005. MetaNetX MNXR81305.
- Water + 5,10-Methenyltetrahydrofolate <=> 10-Formyltetrahydrofolate + proton in the cytosol. Methenyltetrahydrofolate Cyclohydrolase (EC 3.5.4.9), encoded by (WP_000845314.1 or SAG0160_RS116300) or (SAG0160_RS112080 and SAG0160_RS112080). Rhea 23703; KEGG R01655; MetaNetX MNXR101748.
- 5-Formiminotetrahydrofolate + L-glutamate <=> N-Formimidoyl-L-glutamate + proton + 5,6,7,8-Tetrahydrofolate in the cytosol. Glutamate formiminotransferase (EC 2.1.2.5) @ Glutamate formyltransferase, encoded by fmt [WP_000163893.1] or SAG0160_RS115545. MetaNetX MNXR32839.
- Glycine + Nicotinamide adenine dinucleotide + 5,6,7,8-Tetrahydrofolate => Carbon dioxide + 5,10-Methylenetetrahydrofolate + Nicotinamide adenine dinucleotide - reduced + Ammonium in the cytosol. Glycine Cleavage System (EC 2.1.2.10), encoded by WP_000685109.1 or SAG0160_RS120515. MetaNetX MNXR83036.
- 5-Methyltetrahydrofolate + Nicotinamide adenine dinucleotide phosphate <=> 2 proton + 5,10-Methylenetetrahydrofolate + Nicotinamide adenine dinucleotide phosphate - reduced in the cytosol. methylenetetrahydrofolate reductase NADPH2 (EC 1.5.1.20), encoded by SAG0160_RS119455. MetaNetX MNXR3645.
- 5,10-Methylenetetrahydrofolate + Nicotinamide adenine dinucleotide phosphate <=> 5,10-Methenyltetrahydrofolate + Nicotinamide adenine dinucleotide phosphate - reduced in the cytosol. Methylenetetrahydrofolate Dehydrogenase (NADP) (EC 1.5.1.5), encoded by SAG0160_RS112080 and SAG0160_RS112080. Rhea 22815; KEGG R01220; MetaNetX MNXR101749.
- 5-formyltetrahydrofolate(2-) + proton <=> Water + 5,10-Methenyltetrahydrofolate in the cytosol. aminomethyltransferase, encoded by WP_000685109.1 or SAG0160_RS120515. MetaNetX MNXR2272.
- N2-Formyl-N1-(5-phospho-D-ribosyl)glycinamide + 2 proton + 5,6,7,8-Tetrahydrofolate <=> N1-(5-Phospho-D-ribosyl)glycinamide + Water + 5,10-Methenyltetrahydrofolate in the cytosol. rxn03005, encoded by SAG0160_RS120515 or WP_000685109.1.
- 2-Amino-4-hydroxy-6-hydroxymethyl-7,8-dihydropteridine diphosphate + 4-Aminobenzoate => Dihydropteroate + Diphosphate in the cytosol. dihydropteroate synthase (EC 2.5.1.15), encoded by 1154875.3.1109.peg. MetaNetX MNXR69004.
- 7,8-dihydroneopterin 3-triphosphate(4-) + 3 Water => Dihydroneopterin + 2 proton + 3 hydrogenphosphate in the cytosol. alkaline phosphatase (Dihydroneopterin) (EC 3.1.3.1), encoded by QOR44_RS06790 [WP_000721261.1]. MetaNetX MNXR603.
- Dihydroneopterin => 2-Amino-4-hydroxy-6-hydroxymethyl-7,8-dihydropteridine + glycolaldehyde in the cytosol. dihydroneopterin aldolase (EC 4.1.2.25), encoded by 1154875.3.1108_7.peg. MetaNetX MNXR1567.
- 2-Amino-4-hydroxy-6-hydroxymethyl-7,8-dihydropteridine + ATP => 2-Amino-4-hydroxy-6-hydroxymethyl-7,8-dihydropteridine diphosphate + AMP + proton in the cytosol. 2-amino-4-hydroxy-6-hydroxymethyldihydropteridine diphosphokinase (EC 2.7.6.3), encoded by 1154875.3.1107.peg. MetaNetX MNXR55638.
- meso-2,6-Diaminoheptanedioate + Water + Nicotinamide adenine dinucleotide phosphate <=> proton + L-2-Amino-6-oxopimelate + Nicotinamide adenine dinucleotide phosphate - reduced + Ammonium in the cytosol. Meso-diaminopimelate D-dehydrogenase (EC 1.4.1.16), encoded by WP_000200448.1. MetaNetX MNXR93769.
- 7,8-dihydroneopterin 3-triphosphate(4-) + Water => Dihydroneopterin monophosphate + proton + Diphosphate in the cytosol. Dihydroneopterin triphosphate pyrophosphatase (EC 3.6.1.-), no gene assigned. MetaNetX MNXR1717.
- Dihydroneopterin monophosphate + Water => Dihydroneopterin + hydrogenphosphate in the cytosol. Dihydroneopterin monophosphate dephosphorylase (EC 3.6.1.-), no gene assigned. MetaNetX MNXR1716.
- 5-formyltetrahydrofolate(2-) + ATP => ADP + 5,10-Methenyltetrahydrofolate + hydrogenphosphate in the cytosol. 5-Formethyltetrahydrofolate Cyclo-Ligase (EC 6.3.3.2), encoded by SAG0160_RS118660 or QOR44_RS02240 [WP_000412414.1]. Rhea 10491; KEGG R02301; MetaNetX MNXR99668.
- GTP + Water => Formamidopyrimidine nucleoside triphosphate in the cytosol. GTP 7, 8-8, 9-Dihydrolase (EC 3.5.4.16), encoded by SAG0160_RS116010. MetaNetX MNXR2834.
- Formamidopyrimidine nucleoside triphosphate + Water => 2,5-Diaminopyrimidine nucleoside triphosphate + Formate + proton in the cytosol. Formamidopyrimidine Nucleoside Triphosphate 7, 8-8, 9-Dihydrolase (EC 3.5.4.16), encoded by SAG0160_RS116010. MetaNetX MNXR85297.
- 2,5-Diaminopyrimidine nucleoside triphosphate => 2,5-Diamino-6-(5-triphosphoryl-3,4-trihydroxy-2-oxopentyl)- amino-4-oxopyrimidine in the cytosol. GTP 7, 8-8, 9-Dihydrolase (EC 3.5.4.16), encoded by SAG0160_RS116010. MetaNetX MNXR74388.
- 7,8-dihydroneopterin 3-triphosphate(4-) + Water => 2,5-Diamino-6-(5-triphosphoryl-3,4-trihydroxy-2-oxopentyl)- amino-4-oxopyrimidine in the cytosol. 2-Amino-4-Hydroxy-6- (Erythro-1, 2, 3-Trihydroxypropyl) Dihydropteridine Triphosphate 7, 8-8, 9-Dihydrolase (EC 3.5.4.16), encoded by SAG0160_RS116010. MetaNetX MNXR74304.

Genes: SAG0160_RS115545, fmt, 1154875.3.1557_22.peg, 1154875.3.1908_21.peg, QOR44_RS06790, WP_000200448.1, WP_000358401.1, QOR44_RS06445, SAG0160_RS114885, 1154875.3.1350_12.peg, 1154875.3.1111_11_19.peg, 1154875.3.1108_7.peg, folP, SAG0160_RS116015, WP_000772013.1, 1154875.3.1109.peg, WP_000685109.1, SAG0160_RS120515, SAG0160_RS116005, WP_000222113.1, SAG0160_RS118660, QOR44_RS02240, WP_000845314.1, SAG0160_RS116300, 1154875.3.1107.peg, SAG0160_RS119455, SAG0160_RS112080, SAG0160_RS116010